ecModel (SysBioChalmers/EnzymeConstrained_humanModels): Transport (part 49 of 100)
Organism: Homo sapiens
21240 reactions and 2308 genes.
The model file names no subsystems; reactions are grouped by the subsystem or pathway that their identifiers have in BiGG, VMH, KEGG or MetaCyc, so a group may be only a fragment of its pathway.

- 0.000534188 prot_Q9GZX3 [extracellular] + pmet_HMR_7369 [Golgi apparatus] => keratan sulfate I biosynthesis, precursor 35 [Golgi apparatus] + PAP [Golgi apparatus]. (No4), encoded by CHST6.
- 5.46162e-08 prot_P15291 [extracellular] + pmet_HMR_7370 [Golgi apparatus] => keratan sulfate I biosynthesis, precursor 36 [Golgi apparatus] + UDP [Golgi apparatus]. (No1), encoded by B4GALT1.
- 5.46162e-08 prot_O60909 [extracellular] + pmet_HMR_7370 [Golgi apparatus] => keratan sulfate I biosynthesis, precursor 36 [Golgi apparatus] + UDP [Golgi apparatus]. (No2), encoded by B4GALT2.
- 5.46162e-08 prot_O43286 [extracellular] + pmet_HMR_7370 [Golgi apparatus] => keratan sulfate I biosynthesis, precursor 36 [Golgi apparatus] + UDP [Golgi apparatus]. (No3), encoded by B4GALT5.
- 5.46162e-08 prot_O60512 [extracellular] + pmet_HMR_7370 [Golgi apparatus] => keratan sulfate I biosynthesis, precursor 36 [Golgi apparatus] + UDP [Golgi apparatus]. (No4), encoded by B4GALT3.
- 1.07687 prot_Q7LGC8 [extracellular] + pmet_HMR_7371 [Golgi apparatus] => keratan sulfate I [Golgi apparatus] + PAP [Golgi apparatus]. (No1), encoded by CHST3.
- 1.07687 prot_Q9NS84 [extracellular] + pmet_HMR_7371 [Golgi apparatus] => keratan sulfate I [Golgi apparatus] + PAP [Golgi apparatus]. (No2), encoded by CHST7.
- pmet_HMR_7371 [Golgi apparatus] + 5.34188 prot_O43916 [extracellular] => keratan sulfate I [Golgi apparatus] + PAP [Golgi apparatus]. (No3), encoded by CHST1.
- 8.68056e-06 prot_Q11201 [extracellular] + pmet_HMR_7442 [Golgi apparatus] => CMP [Golgi apparatus] + keratan sulfate II biosynthesis, precursor 1 [Golgi apparatus]. (No1), encoded by ST3GAL1.
- 0.00047081 prot_Q11206 [extracellular] + pmet_HMR_7442 [Golgi apparatus] => CMP [Golgi apparatus] + keratan sulfate II biosynthesis, precursor 1 [Golgi apparatus]. (No2), encoded by ST3GAL4.
- 8.68056e-06 prot_Q16842 [extracellular] + pmet_HMR_7442 [Golgi apparatus] => CMP [Golgi apparatus] + keratan sulfate II biosynthesis, precursor 1 [Golgi apparatus]. (No3), encoded by ST3GAL2.
- 5.46162e-08 prot_P15291 [extracellular] + pmet_HMR_7443 [Golgi apparatus] => keratan sulfate II biosynthesis, precursor 2 [Golgi apparatus] + UDP [Golgi apparatus]. (No1), encoded by B4GALT1.
- 5.46162e-08 prot_O60909 [extracellular] + pmet_HMR_7443 [Golgi apparatus] => keratan sulfate II biosynthesis, precursor 2 [Golgi apparatus] + UDP [Golgi apparatus]. (No2), encoded by B4GALT2.
- 5.46162e-08 prot_O43286 [extracellular] + pmet_HMR_7443 [Golgi apparatus] => keratan sulfate II biosynthesis, precursor 2 [Golgi apparatus] + UDP [Golgi apparatus]. (No3), encoded by B4GALT5.
- 5.46162e-08 prot_O60512 [extracellular] + pmet_HMR_7443 [Golgi apparatus] => keratan sulfate II biosynthesis, precursor 2 [Golgi apparatus] + UDP [Golgi apparatus]. (No4), encoded by B4GALT3.
- 0.000298686 prot_Q8NFL0 [extracellular] + pmet_HMR_7444 [Golgi apparatus] => keratan sulfate II biosynthesis, precursor 3 [Golgi apparatus] + UDP [Golgi apparatus]. (No1), encoded by B3GNT7.
- 0.00156937 prot_Q9NY97 [extracellular] + pmet_HMR_7444 [Golgi apparatus] => keratan sulfate II biosynthesis, precursor 3 [Golgi apparatus] + UDP [Golgi apparatus]. (No2), encoded by B3GNT2.
- 0.000298686 prot_O43505 [extracellular] + pmet_HMR_7444 [Golgi apparatus] => keratan sulfate II biosynthesis, precursor 3 [Golgi apparatus] + UDP [Golgi apparatus]. (No3), encoded by B4GAT1.
- 0.000298686 prot_Q67FW5 [extracellular] + pmet_HMR_7444 [Golgi apparatus] => keratan sulfate II biosynthesis, precursor 3 [Golgi apparatus] + UDP [Golgi apparatus]. (No4), encoded by QTGAL.
- 0.00156937 prot_Q9C0J1 [extracellular] + pmet_HMR_7444 [Golgi apparatus] => keratan sulfate II biosynthesis, precursor 3 [Golgi apparatus] + UDP [Golgi apparatus]. (No5), encoded by B3GNT4.
- 0.000298686 prot_Q7Z7M8 [extracellular] + pmet_HMR_7444 [Golgi apparatus] => keratan sulfate II biosynthesis, precursor 3 [Golgi apparatus] + UDP [Golgi apparatus]. (No6), encoded by B3GNT8.
- 0.00156937 prot_Q9Y2A9 [extracellular] + pmet_HMR_7444 [Golgi apparatus] => keratan sulfate II biosynthesis, precursor 3 [Golgi apparatus] + UDP [Golgi apparatus]. (No7), encoded by B3GNT3.
- 5.46162e-08 prot_P15291 [extracellular] + pmet_HMR_7445 [Golgi apparatus] => keratan sulfate II biosynthesis, precursor 4 [Golgi apparatus] + UDP [Golgi apparatus]. (No1), encoded by B4GALT1.
- 5.46162e-08 prot_O60909 [extracellular] + pmet_HMR_7445 [Golgi apparatus] => keratan sulfate II biosynthesis, precursor 4 [Golgi apparatus] + UDP [Golgi apparatus]. (No2), encoded by B4GALT2.
- 5.46162e-08 prot_O43286 [extracellular] + pmet_HMR_7445 [Golgi apparatus] => keratan sulfate II biosynthesis, precursor 4 [Golgi apparatus] + UDP [Golgi apparatus]. (No3), encoded by B4GALT5.
- 5.46162e-08 prot_O60512 [extracellular] + pmet_HMR_7445 [Golgi apparatus] => keratan sulfate II biosynthesis, precursor 4 [Golgi apparatus] + UDP [Golgi apparatus]. (No4), encoded by B4GALT3.
- 0.000298686 prot_Q8NFL0 [extracellular] + pmet_HMR_7446 [Golgi apparatus] => keratan sulfate II biosynthesis, precursor 5 [Golgi apparatus] + UDP [Golgi apparatus]. (No1), encoded by B3GNT7.
- 0.00156937 prot_Q9NY97 [extracellular] + pmet_HMR_7446 [Golgi apparatus] => keratan sulfate II biosynthesis, precursor 5 [Golgi apparatus] + UDP [Golgi apparatus]. (No2), encoded by B3GNT2.
- 0.000298686 prot_O43505 [extracellular] + pmet_HMR_7446 [Golgi apparatus] => keratan sulfate II biosynthesis, precursor 5 [Golgi apparatus] + UDP [Golgi apparatus]. (No3), encoded by B4GAT1.
- 0.000298686 prot_Q67FW5 [extracellular] + pmet_HMR_7446 [Golgi apparatus] => keratan sulfate II biosynthesis, precursor 5 [Golgi apparatus] + UDP [Golgi apparatus]. (No4), encoded by QTGAL.
- 0.00156937 prot_Q9C0J1 [extracellular] + pmet_HMR_7446 [Golgi apparatus] => keratan sulfate II biosynthesis, precursor 5 [Golgi apparatus] + UDP [Golgi apparatus]. (No5), encoded by B3GNT4.
- 0.000298686 prot_Q7Z7M8 [extracellular] + pmet_HMR_7446 [Golgi apparatus] => keratan sulfate II biosynthesis, precursor 5 [Golgi apparatus] + UDP [Golgi apparatus]. (No6), encoded by B3GNT8.
- 0.00156937 prot_Q9Y2A9 [extracellular] + pmet_HMR_7446 [Golgi apparatus] => keratan sulfate II biosynthesis, precursor 5 [Golgi apparatus] + UDP [Golgi apparatus]. (No7), encoded by B3GNT3.
- 0.000534188 prot_Q9GZS9 [extracellular] + pmet_HMR_7447 [Golgi apparatus] => keratan sulfate II biosynthesis, precursor 6 [Golgi apparatus] + PAP [Golgi apparatus]. (No1), encoded by CHST5.
- 0.000534188 prot_Q8NCG5 [extracellular] + pmet_HMR_7447 [Golgi apparatus] => keratan sulfate II biosynthesis, precursor 6 [Golgi apparatus] + PAP [Golgi apparatus]. (No2), encoded by CHST4.
- 0.000534188 prot_Q9Y4C5 [extracellular] + pmet_HMR_7447 [Golgi apparatus] => keratan sulfate II biosynthesis, precursor 6 [Golgi apparatus] + PAP [Golgi apparatus]. (No3), encoded by CHST2.
- 0.000534188 prot_Q9GZX3 [extracellular] + pmet_HMR_7447 [Golgi apparatus] => keratan sulfate II biosynthesis, precursor 6 [Golgi apparatus] + PAP [Golgi apparatus]. (No4), encoded by CHST6.
- 5.46162e-08 prot_P15291 [extracellular] + pmet_HMR_7448 [Golgi apparatus] => keratan sulfate II biosynthesis, precursor 7 [Golgi apparatus] + UDP [Golgi apparatus]. (No1), encoded by B4GALT1.
- 5.46162e-08 prot_O60909 [extracellular] + pmet_HMR_7448 [Golgi apparatus] => keratan sulfate II biosynthesis, precursor 7 [Golgi apparatus] + UDP [Golgi apparatus]. (No2), encoded by B4GALT2.
- 5.46162e-08 prot_O43286 [extracellular] + pmet_HMR_7448 [Golgi apparatus] => keratan sulfate II biosynthesis, precursor 7 [Golgi apparatus] + UDP [Golgi apparatus]. (No3), encoded by B4GALT5.
- 5.46162e-08 prot_O60512 [extracellular] + pmet_HMR_7448 [Golgi apparatus] => keratan sulfate II biosynthesis, precursor 7 [Golgi apparatus] + UDP [Golgi apparatus]. (No4), encoded by B4GALT3.
- 0.000298686 prot_Q8NFL0 [extracellular] + pmet_HMR_7449 [Golgi apparatus] => keratan sulfate II biosynthesis, precursor 8 [Golgi apparatus] + UDP [Golgi apparatus]. (No1), encoded by B3GNT7.
- 0.00156937 prot_Q9NY97 [extracellular] + pmet_HMR_7449 [Golgi apparatus] => keratan sulfate II biosynthesis, precursor 8 [Golgi apparatus] + UDP [Golgi apparatus]. (No2), encoded by B3GNT2.
- 0.000298686 prot_O43505 [extracellular] + pmet_HMR_7449 [Golgi apparatus] => keratan sulfate II biosynthesis, precursor 8 [Golgi apparatus] + UDP [Golgi apparatus]. (No3), encoded by B4GAT1.
- 0.000298686 prot_Q67FW5 [extracellular] + pmet_HMR_7449 [Golgi apparatus] => keratan sulfate II biosynthesis, precursor 8 [Golgi apparatus] + UDP [Golgi apparatus]. (No4), encoded by QTGAL.
- 0.00156937 prot_Q9C0J1 [extracellular] + pmet_HMR_7449 [Golgi apparatus] => keratan sulfate II biosynthesis, precursor 8 [Golgi apparatus] + UDP [Golgi apparatus]. (No5), encoded by B3GNT4.
- 0.000298686 prot_Q7Z7M8 [extracellular] + pmet_HMR_7449 [Golgi apparatus] => keratan sulfate II biosynthesis, precursor 8 [Golgi apparatus] + UDP [Golgi apparatus]. (No6), encoded by B3GNT8.
- 0.00156937 prot_Q9Y2A9 [extracellular] + pmet_HMR_7449 [Golgi apparatus] => keratan sulfate II biosynthesis, precursor 8 [Golgi apparatus] + UDP [Golgi apparatus]. (No7), encoded by B3GNT3.
- 0.000534188 prot_Q9GZS9 [extracellular] + pmet_HMR_7450 [Golgi apparatus] => keratan sulfate II biosynthesis, precursor 9 [Golgi apparatus] + PAP [Golgi apparatus]. (No1), encoded by CHST5.
- 0.000534188 prot_Q8NCG5 [extracellular] + pmet_HMR_7450 [Golgi apparatus] => keratan sulfate II biosynthesis, precursor 9 [Golgi apparatus] + PAP [Golgi apparatus]. (No2), encoded by CHST4.
- 0.000534188 prot_Q9Y4C5 [extracellular] + pmet_HMR_7450 [Golgi apparatus] => keratan sulfate II biosynthesis, precursor 9 [Golgi apparatus] + PAP [Golgi apparatus]. (No3), encoded by CHST2.
- 0.000534188 prot_Q9GZX3 [extracellular] + pmet_HMR_7450 [Golgi apparatus] => keratan sulfate II biosynthesis, precursor 9 [Golgi apparatus] + PAP [Golgi apparatus]. (No4), encoded by CHST6.
- 5.46162e-08 prot_P15291 [extracellular] + pmet_HMR_7451 [Golgi apparatus] => keratan sulfate II biosynthesis, precursor 10 [Golgi apparatus] + UDP [Golgi apparatus]. (No1), encoded by B4GALT1.
- 5.46162e-08 prot_O60909 [extracellular] + pmet_HMR_7451 [Golgi apparatus] => keratan sulfate II biosynthesis, precursor 10 [Golgi apparatus] + UDP [Golgi apparatus]. (No2), encoded by B4GALT2.
- 5.46162e-08 prot_O43286 [extracellular] + pmet_HMR_7451 [Golgi apparatus] => keratan sulfate II biosynthesis, precursor 10 [Golgi apparatus] + UDP [Golgi apparatus]. (No3), encoded by B4GALT5.
- 5.46162e-08 prot_O60512 [extracellular] + pmet_HMR_7451 [Golgi apparatus] => keratan sulfate II biosynthesis, precursor 10 [Golgi apparatus] + UDP [Golgi apparatus]. (No4), encoded by B4GALT3.
- 1.07687 prot_Q7LGC8 [extracellular] + pmet_HMR_7452 [Golgi apparatus] => keratan sulfate II (core 2-linked) [Golgi apparatus] + PAP [Golgi apparatus]. (No1), encoded by CHST3.
- 1.07687 prot_Q9NS84 [extracellular] + pmet_HMR_7452 [Golgi apparatus] => keratan sulfate II (core 2-linked) [Golgi apparatus] + PAP [Golgi apparatus]. (No2), encoded by CHST7.
- 5.34188 prot_O43916 [extracellular] + pmet_HMR_7452 [Golgi apparatus] => keratan sulfate II (core 2-linked) [Golgi apparatus] + PAP [Golgi apparatus]. (No3), encoded by CHST1.
- 1.09232e-07 prot_P15291 [extracellular] + pmet_HMR_7471 [Golgi apparatus] => keratan sulfate II (core 4-linked), biosynthesis, precursor 1 [Golgi apparatus] + 2 UDP [Golgi apparatus]. (No1), encoded by B4GALT1.
- 1.09232e-07 prot_O60909 [extracellular] + pmet_HMR_7471 [Golgi apparatus] => keratan sulfate II (core 4-linked), biosynthesis, precursor 1 [Golgi apparatus] + 2 UDP [Golgi apparatus]. (No2), encoded by B4GALT2.
- 1.09232e-07 prot_O43286 [extracellular] + pmet_HMR_7471 [Golgi apparatus] => keratan sulfate II (core 4-linked), biosynthesis, precursor 1 [Golgi apparatus] + 2 UDP [Golgi apparatus]. (No3), encoded by B4GALT5.
- 1.09232e-07 prot_O60512 [extracellular] + pmet_HMR_7471 [Golgi apparatus] => keratan sulfate II (core 4-linked), biosynthesis, precursor 1 [Golgi apparatus] + 2 UDP [Golgi apparatus]. (No4), encoded by B4GALT3.
- 8.68056e-06 prot_Q11201 [extracellular] + pmet_HMR_7472 [Golgi apparatus] => CMP [Golgi apparatus] + keratan sulfate II (core 4-linked), biosynthesis, precursor 2 [Golgi apparatus]. (No1), encoded by ST3GAL1.
- 0.00047081 prot_Q11206 [extracellular] + pmet_HMR_7472 [Golgi apparatus] => CMP [Golgi apparatus] + keratan sulfate II (core 4-linked), biosynthesis, precursor 2 [Golgi apparatus]. (No2), encoded by ST3GAL4.
- 8.68056e-06 prot_Q16842 [extracellular] + pmet_HMR_7472 [Golgi apparatus] => CMP [Golgi apparatus] + keratan sulfate II (core 4-linked), biosynthesis, precursor 2 [Golgi apparatus]. (No3), encoded by ST3GAL2.
- 0.000298686 prot_Q8NFL0 [extracellular] + pmet_HMR_7473 [Golgi apparatus] => keratan sulfate II (core 4-linked), biosynthesis, precursor 3 [Golgi apparatus] + UDP [Golgi apparatus]. (No1), encoded by B3GNT7.
- 0.00156937 prot_Q9NY97 [extracellular] + pmet_HMR_7473 [Golgi apparatus] => keratan sulfate II (core 4-linked), biosynthesis, precursor 3 [Golgi apparatus] + UDP [Golgi apparatus]. (No2), encoded by B3GNT2.
- 0.000298686 prot_O43505 [extracellular] + pmet_HMR_7473 [Golgi apparatus] => keratan sulfate II (core 4-linked), biosynthesis, precursor 3 [Golgi apparatus] + UDP [Golgi apparatus]. (No3), encoded by B4GAT1.
- 0.000298686 prot_Q67FW5 [extracellular] + pmet_HMR_7473 [Golgi apparatus] => keratan sulfate II (core 4-linked), biosynthesis, precursor 3 [Golgi apparatus] + UDP [Golgi apparatus]. (No4), encoded by QTGAL.
- 0.00156937 prot_Q9C0J1 [extracellular] + pmet_HMR_7473 [Golgi apparatus] => keratan sulfate II (core 4-linked), biosynthesis, precursor 3 [Golgi apparatus] + UDP [Golgi apparatus]. (No5), encoded by B3GNT4.
- 0.000298686 prot_Q7Z7M8 [extracellular] + pmet_HMR_7473 [Golgi apparatus] => keratan sulfate II (core 4-linked), biosynthesis, precursor 3 [Golgi apparatus] + UDP [Golgi apparatus]. (No6), encoded by B3GNT8.
- 0.00156937 prot_Q9Y2A9 [extracellular] + pmet_HMR_7473 [Golgi apparatus] => keratan sulfate II (core 4-linked), biosynthesis, precursor 3 [Golgi apparatus] + UDP [Golgi apparatus]. (No7), encoded by B3GNT3.
- 5.46162e-08 prot_P15291 [extracellular] + pmet_HMR_7474 [Golgi apparatus] => keratan sulfate II (core 4-linked), biosynthesis, precursor 4 [Golgi apparatus] + UDP [Golgi apparatus]. (No1), encoded by B4GALT1.
- 5.46162e-08 prot_O60909 [extracellular] + pmet_HMR_7474 [Golgi apparatus] => keratan sulfate II (core 4-linked), biosynthesis, precursor 4 [Golgi apparatus] + UDP [Golgi apparatus]. (No2), encoded by B4GALT2.
- 5.46162e-08 prot_O43286 [extracellular] + pmet_HMR_7474 [Golgi apparatus] => keratan sulfate II (core 4-linked), biosynthesis, precursor 4 [Golgi apparatus] + UDP [Golgi apparatus]. (No3), encoded by B4GALT5.
- 5.46162e-08 prot_O60512 [extracellular] + pmet_HMR_7474 [Golgi apparatus] => keratan sulfate II (core 4-linked), biosynthesis, precursor 4 [Golgi apparatus] + UDP [Golgi apparatus]. (No4), encoded by B4GALT3.
- 0.000298686 prot_Q8NFL0 [extracellular] + pmet_HMR_7475 [Golgi apparatus] => keratan sulfate II (core 4-linked), biosynthesis, precursor 5 [Golgi apparatus] + UDP [Golgi apparatus]. (No1), encoded by B3GNT7.
- 0.00156937 prot_Q9NY97 [extracellular] + pmet_HMR_7475 [Golgi apparatus] => keratan sulfate II (core 4-linked), biosynthesis, precursor 5 [Golgi apparatus] + UDP [Golgi apparatus]. (No2), encoded by B3GNT2.
- 0.000298686 prot_O43505 [extracellular] + pmet_HMR_7475 [Golgi apparatus] => keratan sulfate II (core 4-linked), biosynthesis, precursor 5 [Golgi apparatus] + UDP [Golgi apparatus]. (No3), encoded by B4GAT1.
- 0.000298686 prot_Q67FW5 [extracellular] + pmet_HMR_7475 [Golgi apparatus] => keratan sulfate II (core 4-linked), biosynthesis, precursor 5 [Golgi apparatus] + UDP [Golgi apparatus]. (No4), encoded by QTGAL.
- 0.00156937 prot_Q9C0J1 [extracellular] + pmet_HMR_7475 [Golgi apparatus] => keratan sulfate II (core 4-linked), biosynthesis, precursor 5 [Golgi apparatus] + UDP [Golgi apparatus]. (No5), encoded by B3GNT4.
- 0.000298686 prot_Q7Z7M8 [extracellular] + pmet_HMR_7475 [Golgi apparatus] => keratan sulfate II (core 4-linked), biosynthesis, precursor 5 [Golgi apparatus] + UDP [Golgi apparatus]. (No6), encoded by B3GNT8.
- 0.00156937 prot_Q9Y2A9 [extracellular] + pmet_HMR_7475 [Golgi apparatus] => keratan sulfate II (core 4-linked), biosynthesis, precursor 5 [Golgi apparatus] + UDP [Golgi apparatus]. (No7), encoded by B3GNT3.
- 0.000534188 prot_Q9GZS9 [extracellular] + pmet_HMR_7476 [Golgi apparatus] => keratan sulfate II (core 4-linked), biosynthesis, precursor 6 [Golgi apparatus] + PAP [Golgi apparatus]. (No1), encoded by CHST5.
- 0.000534188 prot_Q8NCG5 [extracellular] + pmet_HMR_7476 [Golgi apparatus] => keratan sulfate II (core 4-linked), biosynthesis, precursor 6 [Golgi apparatus] + PAP [Golgi apparatus]. (No2), encoded by CHST4.
- 0.000534188 prot_Q9Y4C5 [extracellular] + pmet_HMR_7476 [Golgi apparatus] => keratan sulfate II (core 4-linked), biosynthesis, precursor 6 [Golgi apparatus] + PAP [Golgi apparatus]. (No3), encoded by CHST2.
- 0.000534188 prot_Q9GZX3 [extracellular] + pmet_HMR_7476 [Golgi apparatus] => keratan sulfate II (core 4-linked), biosynthesis, precursor 6 [Golgi apparatus] + PAP [Golgi apparatus]. (No4), encoded by CHST6.
- 5.46162e-08 prot_P15291 [extracellular] + pmet_HMR_7477 [Golgi apparatus] => keratan sulfate II (core 4-linked), biosynthesis, precursor 7 [Golgi apparatus] + UDP [Golgi apparatus]. (No1), encoded by B4GALT1.
- 5.46162e-08 prot_O60909 [extracellular] + pmet_HMR_7477 [Golgi apparatus] => keratan sulfate II (core 4-linked), biosynthesis, precursor 7 [Golgi apparatus] + UDP [Golgi apparatus]. (No2), encoded by B4GALT2.
- 5.46162e-08 prot_O43286 [extracellular] + pmet_HMR_7477 [Golgi apparatus] => keratan sulfate II (core 4-linked), biosynthesis, precursor 7 [Golgi apparatus] + UDP [Golgi apparatus]. (No3), encoded by B4GALT5.
- 5.46162e-08 prot_O60512 [extracellular] + pmet_HMR_7477 [Golgi apparatus] => keratan sulfate II (core 4-linked), biosynthesis, precursor 7 [Golgi apparatus] + UDP [Golgi apparatus]. (No4), encoded by B4GALT3.
- 0.000298686 prot_Q8NFL0 [extracellular] + pmet_HMR_7478 [Golgi apparatus] => keratan sulfate II (core 4-linked), biosynthesis, precursor 8 [Golgi apparatus] + UDP [Golgi apparatus]. (No1), encoded by B3GNT7.
- 0.00156937 prot_Q9NY97 [extracellular] + pmet_HMR_7478 [Golgi apparatus] => keratan sulfate II (core 4-linked), biosynthesis, precursor 8 [Golgi apparatus] + UDP [Golgi apparatus]. (No2), encoded by B3GNT2.
- 0.000298686 prot_O43505 [extracellular] + pmet_HMR_7478 [Golgi apparatus] => keratan sulfate II (core 4-linked), biosynthesis, precursor 8 [Golgi apparatus] + UDP [Golgi apparatus]. (No3), encoded by B4GAT1.
- 0.000298686 prot_Q67FW5 [extracellular] + pmet_HMR_7478 [Golgi apparatus] => keratan sulfate II (core 4-linked), biosynthesis, precursor 8 [Golgi apparatus] + UDP [Golgi apparatus]. (No4), encoded by QTGAL.
- 0.00156937 prot_Q9C0J1 [extracellular] + pmet_HMR_7478 [Golgi apparatus] => keratan sulfate II (core 4-linked), biosynthesis, precursor 8 [Golgi apparatus] + UDP [Golgi apparatus]. (No5), encoded by B3GNT4.
- 0.000298686 prot_Q7Z7M8 [extracellular] + pmet_HMR_7478 [Golgi apparatus] => keratan sulfate II (core 4-linked), biosynthesis, precursor 8 [Golgi apparatus] + UDP [Golgi apparatus]. (No6), encoded by B3GNT8.
- 0.00156937 prot_Q9Y2A9 [extracellular] + pmet_HMR_7478 [Golgi apparatus] => keratan sulfate II (core 4-linked), biosynthesis, precursor 8 [Golgi apparatus] + UDP [Golgi apparatus]. (No7), encoded by B3GNT3.
- 0.000534188 prot_Q9GZS9 [extracellular] + pmet_HMR_7479 [Golgi apparatus] => keratan sulfate II (core 4-linked), biosynthesis, precursor 9 [Golgi apparatus] + PAP [Golgi apparatus]. (No1), encoded by CHST5.
- 0.000534188 prot_Q8NCG5 [extracellular] + pmet_HMR_7479 [Golgi apparatus] => keratan sulfate II (core 4-linked), biosynthesis, precursor 9 [Golgi apparatus] + PAP [Golgi apparatus]. (No2), encoded by CHST4.
- 0.000534188 prot_Q9Y4C5 [extracellular] + pmet_HMR_7479 [Golgi apparatus] => keratan sulfate II (core 4-linked), biosynthesis, precursor 9 [Golgi apparatus] + PAP [Golgi apparatus]. (No3), encoded by CHST2.
- 0.000534188 prot_Q9GZX3 [extracellular] + pmet_HMR_7479 [Golgi apparatus] => keratan sulfate II (core 4-linked), biosynthesis, precursor 9 [Golgi apparatus] + PAP [Golgi apparatus]. (No4), encoded by CHST6.
- 5.46162e-08 prot_P15291 [extracellular] + pmet_HMR_7480 [Golgi apparatus] => keratan sulfate II (core 4-linked), biosynthesis, precursor 10 [Golgi apparatus] + UDP [Golgi apparatus]. (No1), encoded by B4GALT1.
- 5.46162e-08 prot_O60909 [extracellular] + pmet_HMR_7480 [Golgi apparatus] => keratan sulfate II (core 4-linked), biosynthesis, precursor 10 [Golgi apparatus] + UDP [Golgi apparatus]. (No2), encoded by B4GALT2.
- 5.46162e-08 prot_O43286 [extracellular] + pmet_HMR_7480 [Golgi apparatus] => keratan sulfate II (core 4-linked), biosynthesis, precursor 10 [Golgi apparatus] + UDP [Golgi apparatus]. (No3), encoded by B4GALT5.
- 5.46162e-08 prot_O60512 [extracellular] + pmet_HMR_7480 [Golgi apparatus] => keratan sulfate II (core 4-linked), biosynthesis, precursor 10 [Golgi apparatus] + UDP [Golgi apparatus]. (No4), encoded by B4GALT3.
- 1.07687 prot_Q7LGC8 [extracellular] + pmet_HMR_7481 [Golgi apparatus] => keratan sulfate II (core 4-linked) [Golgi apparatus] + PAP [Golgi apparatus]. (No1), encoded by CHST3.
- 1.07687 prot_Q9NS84 [extracellular] + pmet_HMR_7481 [Golgi apparatus] => keratan sulfate II (core 4-linked) [Golgi apparatus] + PAP [Golgi apparatus]. (No2), encoded by CHST7.
- 5.34188 prot_O43916 [extracellular] + pmet_HMR_7481 [Golgi apparatus] => keratan sulfate II (core 4-linked) [Golgi apparatus] + PAP [Golgi apparatus]. (No3), encoded by CHST1.
- 1.62443e-05 prot_Q9BTY2 [extracellular] + pmet_HMR_7375 [lysosome] => 6-deoxy-L-galactose [lysosome] + keratan sulfate I, degradation product 1 [lysosome]. (No1), encoded by FUCA2.
- 1.62443e-05 prot_P04066 [extracellular] + pmet_HMR_7375 [lysosome] => 6-deoxy-L-galactose [lysosome] + keratan sulfate I, degradation product 1 [lysosome]. (No2), encoded by FUCA1.
- 1.56318e-07 prot_P10619 [extracellular] + pmet_HMR_7378 [lysosome] => keratan sulfate I, degradation product 4 [lysosome] + N-acetylneuraminate [lysosome]. (No1), encoded by CTSA.
- 5.18242e-05 prot_P34059 [extracellular] + pmet_HMR_7378 [lysosome] => keratan sulfate I, degradation product 4 [lysosome] + N-acetylneuraminate [lysosome]. (No2), encoded by GALNS.
- 1.90694e-06 prot_P16278 [extracellular] + pmet_HMR_7378 [lysosome] => keratan sulfate I, degradation product 4 [lysosome] + N-acetylneuraminate [lysosome]. (No3), encoded by GLB1.
- 1.20773e-05 prot_Q99519 [extracellular] + pmet_HMR_7378 [lysosome] => keratan sulfate I, degradation product 4 [lysosome] + N-acetylneuraminate [lysosome]. (No4), encoded by NEU1.
- 1.56318e-07 prot_P10619 [extracellular] + pmet_HMR_7379 [lysosome] => keratan sulfate I, degradation product 5 [lysosome] + sulfate [lysosome]. (No1), encoded by CTSA.
- 5.18242e-05 prot_P34059 [extracellular] + pmet_HMR_7379 [lysosome] => keratan sulfate I, degradation product 5 [lysosome] + sulfate [lysosome]. (No2), encoded by GALNS.
- 1.90694e-06 prot_P16278 [extracellular] + pmet_HMR_7379 [lysosome] => keratan sulfate I, degradation product 5 [lysosome] + sulfate [lysosome]. (No3), encoded by GLB1.
- 1.20773e-05 prot_Q99519 [extracellular] + pmet_HMR_7379 [lysosome] => keratan sulfate I, degradation product 5 [lysosome] + sulfate [lysosome]. (No4), encoded by NEU1.
- 1.56318e-07 prot_P10619 [extracellular] + pmet_HMR_7380 [lysosome] => 2 galactose [lysosome] + keratan sulfate I, degradation product 6 [lysosome]. (No1), encoded by CTSA.
- 5.18242e-05 prot_P34059 [extracellular] + pmet_HMR_7380 [lysosome] => 2 galactose [lysosome] + keratan sulfate I, degradation product 6 [lysosome]. (No2), encoded by GALNS.
- 1.90694e-06 prot_P16278 [extracellular] + pmet_HMR_7380 [lysosome] => 2 galactose [lysosome] + keratan sulfate I, degradation product 6 [lysosome]. (No3), encoded by GLB1.
- 1.20773e-05 prot_Q99519 [extracellular] + pmet_HMR_7380 [lysosome] => 2 galactose [lysosome] + keratan sulfate I, degradation product 6 [lysosome]. (No4), encoded by NEU1.
- 2.00321e-07 prot_P07686 [extracellular] + pmet_HMR_7382 [lysosome] => keratan sulfate I, degradation product 8 [lysosome] + 2 N-acetylglucosamine [lysosome] + sulfate [lysosome]. (No1), encoded by HEXB.
- 2.00321e-07 prot_Q8WVB3 [extracellular] + pmet_HMR_7382 [lysosome] => keratan sulfate I, degradation product 8 [lysosome] + 2 N-acetylglucosamine [lysosome] + sulfate [lysosome]. (No2), encoded by HEXD.
- 2.00321e-07 prot_P06865 [extracellular] + pmet_HMR_7382 [lysosome] => keratan sulfate I, degradation product 8 [lysosome] + 2 N-acetylglucosamine [lysosome] + sulfate [lysosome]. (No3), encoded by HEXA.
- 2.00321e-07 prot_P07686 [extracellular] + pmet_HMR_7383 [lysosome] => keratan sulfate I, degradation product 8 [lysosome] + 2 N-acetylglucosamine [lysosome]. (No1), encoded by HEXB.
- 2.00321e-07 prot_Q8WVB3 [extracellular] + pmet_HMR_7383 [lysosome] => keratan sulfate I, degradation product 8 [lysosome] + 2 N-acetylglucosamine [lysosome]. (No2), encoded by HEXD.
- 2.00321e-07 prot_P06865 [extracellular] + pmet_HMR_7383 [lysosome] => keratan sulfate I, degradation product 8 [lysosome] + 2 N-acetylglucosamine [lysosome]. (No3), encoded by HEXA.
- 1.56318e-07 prot_P10619 [extracellular] + pmet_HMR_7384 [lysosome] => galactose [lysosome] + keratan sulfate I, degradation product 9 [lysosome]. (No1), encoded by CTSA.
- 5.18242e-05 prot_P34059 [extracellular] + pmet_HMR_7384 [lysosome] => galactose [lysosome] + keratan sulfate I, degradation product 9 [lysosome]. (No2), encoded by GALNS.
- 1.90694e-06 prot_P16278 [extracellular] + pmet_HMR_7384 [lysosome] => galactose [lysosome] + keratan sulfate I, degradation product 9 [lysosome]. (No3), encoded by GLB1.
- 1.20773e-05 prot_Q99519 [extracellular] + pmet_HMR_7384 [lysosome] => galactose [lysosome] + keratan sulfate I, degradation product 9 [lysosome]. (No4), encoded by NEU1.
- 2.00321e-07 prot_P07686 [extracellular] + pmet_HMR_7386 [lysosome] => keratan sulfate I, degradation product 11 [lysosome] + N-acetylglucosamine [lysosome]. (No1), encoded by HEXB.
- 2.00321e-07 prot_Q8WVB3 [extracellular] + pmet_HMR_7386 [lysosome] => keratan sulfate I, degradation product 11 [lysosome] + N-acetylglucosamine [lysosome]. (No2), encoded by HEXD.
- 2.00321e-07 prot_P06865 [extracellular] + pmet_HMR_7386 [lysosome] => keratan sulfate I, degradation product 11 [lysosome] + N-acetylglucosamine [lysosome]. (No3), encoded by HEXA.
- 2.00321e-07 prot_P07686 [extracellular] + pmet_HMR_7387 [lysosome] => keratan sulfate I, degradation product 11 [lysosome] + N-acetylglucosamine [lysosome] + sulfate [lysosome]. (No1), encoded by HEXB.
- 2.00321e-07 prot_Q8WVB3 [extracellular] + pmet_HMR_7387 [lysosome] => keratan sulfate I, degradation product 11 [lysosome] + N-acetylglucosamine [lysosome] + sulfate [lysosome]. (No2), encoded by HEXD.
- 2.00321e-07 prot_P06865 [extracellular] + pmet_HMR_7387 [lysosome] => keratan sulfate I, degradation product 11 [lysosome] + N-acetylglucosamine [lysosome] + sulfate [lysosome]. (No3), encoded by HEXA.
- 1.56318e-07 prot_P10619 [extracellular] + pmet_HMR_7388 [lysosome] => galactose [lysosome] + keratan sulfate I, degradation product 12 [lysosome]. (No1), encoded by CTSA.
- 5.18242e-05 prot_P34059 [extracellular] + pmet_HMR_7388 [lysosome] => galactose [lysosome] + keratan sulfate I, degradation product 12 [lysosome]. (No2), encoded by GALNS.
- 1.90694e-06 prot_P16278 [extracellular] + pmet_HMR_7388 [lysosome] => galactose [lysosome] + keratan sulfate I, degradation product 12 [lysosome]. (No3), encoded by GLB1.
- 1.20773e-05 prot_Q99519 [extracellular] + pmet_HMR_7388 [lysosome] => galactose [lysosome] + keratan sulfate I, degradation product 12 [lysosome]. (No4), encoded by NEU1.
- 2.00321e-07 prot_P07686 [extracellular] + pmet_HMR_7390 [lysosome] => keratan sulfate I, degradation product 14 [lysosome] + N-acetylglucosamine [lysosome]. (No1), encoded by HEXB.
- 2.00321e-07 prot_Q8WVB3 [extracellular] + pmet_HMR_7390 [lysosome] => keratan sulfate I, degradation product 14 [lysosome] + N-acetylglucosamine [lysosome]. (No2), encoded by HEXD.
- 2.00321e-07 prot_P06865 [extracellular] + pmet_HMR_7390 [lysosome] => keratan sulfate I, degradation product 14 [lysosome] + N-acetylglucosamine [lysosome]. (No3), encoded by HEXA.
- 2.00321e-07 prot_P07686 [extracellular] + pmet_HMR_7391 [lysosome] => keratan sulfate I, degradation product 14 [lysosome] + N-acetylglucosamine [lysosome] + sulfate [lysosome]. (No1), encoded by HEXB.
- 2.00321e-07 prot_Q8WVB3 [extracellular] + pmet_HMR_7391 [lysosome] => keratan sulfate I, degradation product 14 [lysosome] + N-acetylglucosamine [lysosome] + sulfate [lysosome]. (No2), encoded by HEXD.
- 2.00321e-07 prot_P06865 [extracellular] + pmet_HMR_7391 [lysosome] => keratan sulfate I, degradation product 14 [lysosome] + N-acetylglucosamine [lysosome] + sulfate [lysosome]. (No3), encoded by HEXA.
- 1.56318e-07 prot_P10619 [extracellular] + pmet_HMR_7392 [lysosome] => galactose [lysosome] + keratan sulfate I, degradation product 15 [lysosome]. (No1), encoded by CTSA.
- 5.18242e-05 prot_P34059 [extracellular] + pmet_HMR_7392 [lysosome] => galactose [lysosome] + keratan sulfate I, degradation product 15 [lysosome]. (No2), encoded by GALNS.
- 1.90694e-06 prot_P16278 [extracellular] + pmet_HMR_7392 [lysosome] => galactose [lysosome] + keratan sulfate I, degradation product 15 [lysosome]. (No3), encoded by GLB1.
- 1.20773e-05 prot_Q99519 [extracellular] + pmet_HMR_7392 [lysosome] => galactose [lysosome] + keratan sulfate I, degradation product 15 [lysosome]. (No4), encoded by NEU1.
- 2.00321e-07 prot_P07686 [extracellular] + pmet_HMR_7394 [lysosome] => keratan sulfate I, degradation product 17 [lysosome] + N-acetylglucosamine [lysosome]. (No1), encoded by HEXB.
- 2.00321e-07 prot_Q8WVB3 [extracellular] + pmet_HMR_7394 [lysosome] => keratan sulfate I, degradation product 17 [lysosome] + N-acetylglucosamine [lysosome]. (No2), encoded by HEXD.
- 2.00321e-07 prot_P06865 [extracellular] + pmet_HMR_7394 [lysosome] => keratan sulfate I, degradation product 17 [lysosome] + N-acetylglucosamine [lysosome]. (No3), encoded by HEXA.
- 2.00321e-07 prot_P07686 [extracellular] + pmet_HMR_7395 [lysosome] => keratan sulfate I, degradation product 17 [lysosome] + N-acetylglucosamine [lysosome] + sulfate [lysosome]. (No1), encoded by HEXB.
- 2.00321e-07 prot_Q8WVB3 [extracellular] + pmet_HMR_7395 [lysosome] => keratan sulfate I, degradation product 17 [lysosome] + N-acetylglucosamine [lysosome] + sulfate [lysosome]. (No2), encoded by HEXD.
- 2.00321e-07 prot_P06865 [extracellular] + pmet_HMR_7395 [lysosome] => keratan sulfate I, degradation product 17 [lysosome] + N-acetylglucosamine [lysosome] + sulfate [lysosome]. (No3), encoded by HEXA.
- 1.56318e-07 prot_P10619 [extracellular] + pmet_HMR_7396 [lysosome] => galactose [lysosome] + keratan sulfate I, degradation product 18 [lysosome]. (No1), encoded by CTSA.
- 5.18242e-05 prot_P34059 [extracellular] + pmet_HMR_7396 [lysosome] => galactose [lysosome] + keratan sulfate I, degradation product 18 [lysosome]. (No2), encoded by GALNS.
- 1.90694e-06 prot_P16278 [extracellular] + pmet_HMR_7396 [lysosome] => galactose [lysosome] + keratan sulfate I, degradation product 18 [lysosome]. (No3), encoded by GLB1.
- 1.20773e-05 prot_Q99519 [extracellular] + pmet_HMR_7396 [lysosome] => galactose [lysosome] + keratan sulfate I, degradation product 18 [lysosome]. (No4), encoded by NEU1.
- 2.00321e-07 prot_P07686 [extracellular] + pmet_HMR_7398 [lysosome] => keratan sulfate I, degradation product 20 [lysosome] + N-acetylglucosamine [lysosome] + sulfate [lysosome]. (No1), encoded by HEXB.
- 2.00321e-07 prot_Q8WVB3 [extracellular] + pmet_HMR_7398 [lysosome] => keratan sulfate I, degradation product 20 [lysosome] + N-acetylglucosamine [lysosome] + sulfate [lysosome]. (No2), encoded by HEXD.
- 2.00321e-07 prot_P06865 [extracellular] + pmet_HMR_7398 [lysosome] => keratan sulfate I, degradation product 20 [lysosome] + N-acetylglucosamine [lysosome] + sulfate [lysosome]. (No3), encoded by HEXA.
- 2.00321e-07 prot_P07686 [extracellular] + pmet_HMR_7399 [lysosome] => keratan sulfate I, degradation product 20 [lysosome] + N-acetylglucosamine [lysosome]. (No1), encoded by HEXB.
- 2.00321e-07 prot_Q8WVB3 [extracellular] + pmet_HMR_7399 [lysosome] => keratan sulfate I, degradation product 20 [lysosome] + N-acetylglucosamine [lysosome]. (No2), encoded by HEXD.
- 2.00321e-07 prot_P06865 [extracellular] + pmet_HMR_7399 [lysosome] => keratan sulfate I, degradation product 20 [lysosome] + N-acetylglucosamine [lysosome]. (No3), encoded by HEXA.
- 1.56318e-07 prot_P10619 [extracellular] + pmet_HMR_7400 [lysosome] => galactose [lysosome] + keratan sulfate I, degradation product 21 [lysosome]. (No1), encoded by CTSA.
- 5.18242e-05 prot_P34059 [extracellular] + pmet_HMR_7400 [lysosome] => galactose [lysosome] + keratan sulfate I, degradation product 21 [lysosome]. (No2), encoded by GALNS.
- 1.90694e-06 prot_P16278 [extracellular] + pmet_HMR_7400 [lysosome] => galactose [lysosome] + keratan sulfate I, degradation product 21 [lysosome]. (No3), encoded by GLB1.
- 1.20773e-05 prot_Q99519 [extracellular] + pmet_HMR_7400 [lysosome] => galactose [lysosome] + keratan sulfate I, degradation product 21 [lysosome]. (No4), encoded by NEU1.
- 2.00321e-07 prot_P07686 [extracellular] + pmet_HMR_7402 [lysosome] => keratan sulfate I, degradation product 23 [lysosome] + N-acetylglucosamine [lysosome]. (No1), encoded by HEXB.
- 2.00321e-07 prot_Q8WVB3 [extracellular] + pmet_HMR_7402 [lysosome] => keratan sulfate I, degradation product 23 [lysosome] + N-acetylglucosamine [lysosome]. (No2), encoded by HEXD.
- 2.00321e-07 prot_P06865 [extracellular] + pmet_HMR_7402 [lysosome] => keratan sulfate I, degradation product 23 [lysosome] + N-acetylglucosamine [lysosome]. (No3), encoded by HEXA.
- 2.00321e-07 prot_P07686 [extracellular] + pmet_HMR_7403 [lysosome] => keratan sulfate I, degradation product 23 [lysosome] + N-acetylglucosamine [lysosome] + sulfate [lysosome]. (No1), encoded by HEXB.
- 2.00321e-07 prot_Q8WVB3 [extracellular] + pmet_HMR_7403 [lysosome] => keratan sulfate I, degradation product 23 [lysosome] + N-acetylglucosamine [lysosome] + sulfate [lysosome]. (No2), encoded by HEXD.
- 2.00321e-07 prot_P06865 [extracellular] + pmet_HMR_7403 [lysosome] => keratan sulfate I, degradation product 23 [lysosome] + N-acetylglucosamine [lysosome] + sulfate [lysosome]. (No3), encoded by HEXA.
- 1.56318e-07 prot_P10619 [extracellular] + pmet_HMR_7404 [lysosome] => galactose [lysosome] + keratan sulfate I, degradation product 24 [lysosome]. (No1), encoded by CTSA.
- 5.18242e-05 prot_P34059 [extracellular] + pmet_HMR_7404 [lysosome] => galactose [lysosome] + keratan sulfate I, degradation product 24 [lysosome]. (No2), encoded by GALNS.
- 1.90694e-06 prot_P16278 [extracellular] + pmet_HMR_7404 [lysosome] => galactose [lysosome] + keratan sulfate I, degradation product 24 [lysosome]. (No3), encoded by GLB1.
- 1.20773e-05 prot_Q99519 [extracellular] + pmet_HMR_7404 [lysosome] => galactose [lysosome] + keratan sulfate I, degradation product 24 [lysosome]. (No4), encoded by NEU1.
- 2.00321e-07 prot_P07686 [extracellular] + pmet_HMR_7406 [lysosome] => keratan sulfate I, degradation product 26 [lysosome] + N-acetylglucosamine [lysosome]. (No1), encoded by HEXB.
- 2.00321e-07 prot_Q8WVB3 [extracellular] + pmet_HMR_7406 [lysosome] => keratan sulfate I, degradation product 26 [lysosome] + N-acetylglucosamine [lysosome]. (No2), encoded by HEXD.
- 2.00321e-07 prot_P06865 [extracellular] + pmet_HMR_7406 [lysosome] => keratan sulfate I, degradation product 26 [lysosome] + N-acetylglucosamine [lysosome]. (No3), encoded by HEXA.
- 2.00321e-07 prot_P07686 [extracellular] + pmet_HMR_7407 [lysosome] => keratan sulfate I, degradation product 26 [lysosome] + N-acetylglucosamine [lysosome] + sulfate [lysosome]. (No1), encoded by HEXB.
- 2.00321e-07 prot_Q8WVB3 [extracellular] + pmet_HMR_7407 [lysosome] => keratan sulfate I, degradation product 26 [lysosome] + N-acetylglucosamine [lysosome] + sulfate [lysosome]. (No2), encoded by HEXD.
- 2.00321e-07 prot_P06865 [extracellular] + pmet_HMR_7407 [lysosome] => keratan sulfate I, degradation product 26 [lysosome] + N-acetylglucosamine [lysosome] + sulfate [lysosome]. (No3), encoded by HEXA.
- 1.56318e-07 prot_P10619 [extracellular] + pmet_HMR_7408 [lysosome] => galactose [lysosome] + keratan sulfate I, degradation product 27 [lysosome]. (No1), encoded by CTSA.
- 5.18242e-05 prot_P34059 [extracellular] + pmet_HMR_7408 [lysosome] => galactose [lysosome] + keratan sulfate I, degradation product 27 [lysosome]. (No2), encoded by GALNS.
- 1.90694e-06 prot_P16278 [extracellular] + pmet_HMR_7408 [lysosome] => galactose [lysosome] + keratan sulfate I, degradation product 27 [lysosome]. (No3), encoded by GLB1.
- 1.20773e-05 prot_Q99519 [extracellular] + pmet_HMR_7408 [lysosome] => galactose [lysosome] + keratan sulfate I, degradation product 27 [lysosome]. (No4), encoded by NEU1.
- 2.00321e-07 prot_P07686 [extracellular] + pmet_HMR_7410 [lysosome] => keratan sulfate I, degradation product 29 [lysosome] + N-acetylglucosamine [lysosome]. (No1), encoded by HEXB.
- 2.00321e-07 prot_Q8WVB3 [extracellular] + pmet_HMR_7410 [lysosome] => keratan sulfate I, degradation product 29 [lysosome] + N-acetylglucosamine [lysosome]. (No2), encoded by HEXD.
- 2.00321e-07 prot_P06865 [extracellular] + pmet_HMR_7410 [lysosome] => keratan sulfate I, degradation product 29 [lysosome] + N-acetylglucosamine [lysosome]. (No3), encoded by HEXA.